One subsystem of E. coli iJR904 (bioasp/meneco-pp), a genome-scale metabolic model of an organism or community that the file does not name: 83 reactions.
The model file names no subsystems; reactions are grouped by the subsystem or pathway that their identifiers have in BiGG, VMH, KEGG or MetaCyc, so a group may be only a fragment of its pathway.

1. 3-hydroxyacyl-[acyl-carrier-protein] dehydratase (n-C10:0), EC 2.3.1.-, 2.3.1.85, 2.3.1.86
   (R)-3-Hydroxydecanoyl-[acyl-carrier protein] → H2O + Trans-Dec-2-enoyl-[acyl-carrier protein]  (cytosol)

2. Enoyl-[acyl-carrier-protein] reductase (NADH) (n-C10:0), EC 2.3.1.-
   H+ + NADH + Trans-Dec-2-enoyl-[acyl-carrier protein] → Decanoyl-ACP (n-C10:0ACP) + NAD+  (cytosol)

3. Trans-2-decenoyl-ACP isomerase
   Trans-Dec-2-enoyl-[acyl-carrier protein] ⇌ Cis-dec-3-enoyl-[acyl-carrier protein] (n-C10:1)  (cytosol)

4. 3-oxoacyl-[acyl-carrier-protein] synthase (n-C12:1), EC 2.3.1.41
   Cis-dec-3-enoyl-[acyl-carrier protein] (n-C10:1) + H+ + Malonyl-[acyl-carrier protein] → CO2 + ACP + 3-oxo-cis-dodec-5-enoyl-[acyl-carrier protein]  (cytosol)

5. 3-oxoacyl-[acyl-carrier-protein] reductase (n-C12:1), EC 1.1.1.100
   3-oxo-cis-dodec-5-enoyl-[acyl-carrier protein] + H+ + NADPH → NADP+ + (R)-3-hydroxy-cis-dodec-5-enoyl-[acyl-carrier protein]  (cytosol)

6. 3-hydroxyacyl-[acyl-carrier-protein] dehydratase (n-C12:1), EC 4.2.1.61
   (R)-3-hydroxy-cis-dodec-5-enoyl-[acyl-carrier protein] → Trans-3-cis-5-dodecenoyl-[acyl-carrier protein] + H2O  (cytosol)

7. Enoyl-[acyl-carrier-protein] reductase (NADPH) (n-C12:1), EC 1.3.1.10
   H+ + NADPH + Trans-3-cis-5-dodecenoyl-[acyl-carrier protein] → NADP+ + Cis-dodec-5-enoyl-[acyl-carrier protein] (n-C12:1)  (cytosol)

8. 3-oxoacyl-[acyl-carrier-protein] synthase (n-C14:1), EC 2.3.1.41
   Cis-dodec-5-enoyl-[acyl-carrier protein] (n-C12:1) + H+ + Malonyl-[acyl-carrier protein] → CO2 + 3-oxo-cis-myristol-7-eoyl-[acyl-carrier protein] + ACP  (cytosol)

9. 3-oxoacyl-[acyl-carrier-protein] reductase (n-C14:1), EC 1.1.1.100
   3-oxo-cis-myristol-7-eoyl-[acyl-carrier protein] + H+ + NADPH → NADP+ + (R)-3-hydroxy-cis-myristol-7-eoyl-[acyl-carrier protein]  (cytosol)

10. Acyl-[acyl-carrier-protein] synthetase (n-C14:0), EC 6.2.1.20
   ACP + ATP C10H12N5O13P3 + Tetradecanoate (n-C14:0) → Diphosphate + Myristoyl-ACP (n-C14:0ACP) + AMP C10H12N5O7P  (cytosol)

11. Fatty-acyl-ACP hydrolase, EC 3.1.2.14
   H2O + Myristoyl-ACP (n-C14:0ACP) → H+ + Tetradecanoate (n-C14:0) + ACP  (cytosol)

12. Acyl-[acyl-carrier-protein] synthetase  (n-C16:0), EC 6.2.1.20
   ACP + ATP C10H12N5O13P3 + Hexadecanoate (n-C16:0) → Palmitoyl-ACP (n-C16:0ACP) + Diphosphate + AMP C10H12N5O7P  (cytosol)

13. 3-oxoacyl-[acyl-carrier-protein] synthase (n-C18:0), EC 2.3.1.41
   H+ + Malonyl-[acyl-carrier protein] + Palmitoyl-ACP (n-C16:0ACP) → CO2 + 3-Oxooctadecanoyl-[acyl-carrier protein] + ACP  (cytosol)

14. 3-oxoacyl-[acyl-carrier-protein] reductase (n-C18:0), EC 1.1.1.100
   3-Oxooctadecanoyl-[acyl-carrier protein] + H+ + NADPH ⇌ (R)-3-Hydroxyoctadecanoyl-[acyl-carrier protein] + NADP+  (cytosol)

15. 3-hydroxyacyl-[acyl-carrier-protein] dehydratase (n-C18:0), EC 2.3.1.-, 4.2.1.-, 4.2.1.61
   (R)-3-Hydroxyoctadecanoyl-[acyl-carrier protein] → Trans-octadec-2-enoyl-[acyl-carrier protein] + H2O  (cytosol)

16. Enoyl-[acyl-carrier-protein] reductase (NADH) (n-C18:0), EC 1.3.1.9
   H+ + NADH + Trans-octadec-2-enoyl-[acyl-carrier protein] → NAD+ + Octadecanoyl-ACP (n-C18:0ACP)  (cytosol)

17. Enoyl-[acyl-carrier-protein] reductase (NADPH) (n-C18:0), EC 1.3.1.10
   H+ + NADPH + Trans-octadec-2-enoyl-[acyl-carrier protein] → NADP+ + Octadecanoyl-ACP (n-C18:0ACP)  (cytosol)

18. Acyl-[acyl-carrier-protein] synthetase  (n-C16:1)
   ACP + ATP C10H12N5O13P3 + Hexadecenoate (n-C16:1) → Cis-hexadec-9-enoyl-[acyl-carrier protein] (n-C16:1) + Diphosphate + AMP C10H12N5O7P  (cytosol)

19. 3-oxoacyl-[acyl-carrier-protein] synthase (n-C18:1), EC 2.3.1.179
   H+ + Cis-hexadec-9-enoyl-[acyl-carrier protein] (n-C16:1) + Malonyl-[acyl-carrier protein] → CO2 + 3-oxo-cis-vacc-11-enoyl-[acyl-carrier protein] + ACP  (cytosol)

20. Acyl-[acyl-carrier-protein] synthetase  (n-C18:1)
   ACP + ATP C10H12N5O13P3 + Octadecenoate (n-C18:1) → Cis-octadec-11-enoyl-[acyl-carrier protein] (n-C18:1) + Diphosphate + AMP C10H12N5O7P  (cytosol)

21. Acyl-[acyl-carrier-protein] synthetase  (n-C12:0), EC 6.2.1.
   ACP + ATP C10H12N5O13P3 + Dodecanoate (n-C12:0) → Dodecanoyl-ACP (n-C12:0ACP) + Diphosphate + AMP C10H12N5O7P  (cytosol)

22. 3-oxoacyl-[acyl-carrier-protein] synthase (n-C14:0), EC 2.3.1.86
   Dodecanoyl-ACP (n-C12:0ACP) + H+ + Malonyl-[acyl-carrier protein] → CO2 + ACP + 3-Oxotetradecanoyl-[acyl-carrier protein]  (cytosol)

23. Acyl-[acyl-carrier-protein] synthetase  (n-C10:0), EC 6.2.1.20
   ACP + ATP C10H12N5O13P3 + Decanoate (n-C10:0) → Decanoyl-ACP (n-C10:0ACP) + Diphosphate + AMP C10H12N5O7P  (cytosol)

24. Acyl-[acyl-carrier-protein] synthetase  (n-C8:0), EC 6.2.1.
   ACP + ATP C10H12N5O13P3 + Octanoate (n-C8:0) → Octanoyl-ACP (n-C8:0ACP) + Diphosphate + AMP C10H12N5O7P  (cytosol)

25. 3-oxoacyl-[acyl-carrier-protein] synthase (n-C10:0), EC 2.3.1.86
   H+ + Malonyl-[acyl-carrier protein] + Octanoyl-ACP (n-C8:0ACP) → CO2 + ACP + 3-Oxodecanoyl-[acyl-carrier protein]  (cytosol)

26. Fatty-acyl-ACP hydrolase, EC 3.1.2.21
   Dodecanoyl-ACP (n-C12:0ACP) + H2O → Dodecanoate (n-C12:0) + H+ + ACP  (cytosol)

27. Fatty-acyl-ACP hydrolase, EC 3.1.2.14
   H2O + Palmitoyl-ACP (n-C16:0ACP) → H+ + Hexadecanoate (n-C16:0) + ACP  (cytosol)

28. 3-hydroxyacyl-[acyl-carrier-protein] dehydratase (n-C12:0), EC 2.3.1.-, 2.3.1.85, 2.3.1.86
   (R)-3-Hydroxydodecanoyl-[acyl-carrier protein] → Trans-Dodec-2-enoyl-[acyl-carrier protein] + H2O  (cytosol)

29. Enoyl-[acyl-carrier-protein] reductase (NADPH) (n-C12:0), EC 2.3.1.86
   H+ + NADPH + Trans-Dodec-2-enoyl-[acyl-carrier protein] → NADP+ + Dodecanoyl-ACP (n-C12:0ACP)  (cytosol)

30. 3-hydroxyacyl-[acyl-carrier-protein] dehydratase (n-C18:1), EC 4.2.1.61
   (R)-3-hydroxy-cis-vacc-11-enoyl-[acyl-carrier protein] → H2O + Trans-3-cis-11-vacceoyl-[acyl-carrier protein]  (cytosol)

31. Enoyl-[acyl-carrier-protein] reductase (NADH) (n-C18:1), EC 1.3.1.9
   H+ + NADH + Trans-3-cis-11-vacceoyl-[acyl-carrier protein] → Cis-octadec-11-enoyl-[acyl-carrier protein] (n-C18:1) + NAD+  (cytosol)

32. Enoyl-[acyl-carrier-protein] reductase (NADPH) (n-C18:1), EC 1.3.1.10
   H+ + NADPH + Trans-3-cis-11-vacceoyl-[acyl-carrier protein] → Cis-octadec-11-enoyl-[acyl-carrier protein] (n-C18:1) + NADP+  (cytosol)

33. 3-hydroxyacyl-[acyl-carrier-protein] dehydratase (n-C8:0), EC 2.3.1.-, 2.3.1.85, 2.3.1.86
   (R)-3-Hydroxyoctanoyl-[acyl-carrier protein] → H2O + Trans-Oct-2-enoyl-[acyl-carrier protein]  (cytosol)

34. 3-oxoacyl-[acyl-carrier-protein] reductase (n-C16:0), EC 1.1.1.100, 2.3.1.-, 2.3.1.85
   3-Oxohexadecanoyl-[acyl-carrier protein] + H+ + NADPH ⇌ R-3-hydroxypalmitoyl-[acyl-carrier protein] + NADP+  (cytosol)

35. 3-hydroxyacyl-[acyl-carrier-protein] dehydratase (n-C16:0), EC 2.3.1.-, 2.3.1.85, 2.3.1.86
   R-3-hydroxypalmitoyl-[acyl-carrier protein] → H2O + Trans-Hexadec-2-enoyl-[acyl-carrier protein]  (cytosol)

36. Enoyl-[acyl-carrier-protein] reductase (NADH) (n-C16:0), EC 1.3.1.9
   H+ + NADH + Trans-Hexadec-2-enoyl-[acyl-carrier protein] → Palmitoyl-ACP (n-C16:0ACP) + NAD+  (cytosol)

37. 3-oxoacyl-[acyl-carrier-protein] reductase (n-C16:1), EC 1.1.1.100
   3-oxo-cis-palm-9-eoyl-[acyl-carrier protein] + H+ + NADPH → NADP+ + (R)-3-hydroxy-cis-palm-9-eoyl-[acyl-carrier protein]  (cytosol)

38. 3-oxoacyl-[acyl-carrier-protein] reductase (n-C4:0), EC 1.1.1.100
   Acetoacetyl-ACP + H+ + NADPH ⇌ NADP+ + (3R)-3-Hydroxyacyl-[acyl-carrier protein]  (cytosol)

39. 3-hydroxyacyl-[acyl-carrier-protein] dehydratase (n-C4:0), EC 4.2.1.58
   (3R)-3-Hydroxyacyl-[acyl-carrier protein] → H2O + But-2-enoyl-[acyl-carrier protein]  (cytosol)

40. Enoyl-[acyl-carrier-protein] reductase (NADH) (n-C4:0), EC 2.3.1.-
   But-2-enoyl-[acyl-carrier protein] + H+ + NADH → Butyryl-ACP (n-C4:0ACP) + NAD+  (cytosol)

41. 3-oxoacyl-[acyl-carrier-protein] synthase (n-C6:0), EC 2.3.1.86
   Butyryl-ACP (n-C4:0ACP) + H+ + Malonyl-[acyl-carrier protein] → CO2 + ACP + 3-Oxohexanoyl-[acyl-carrier protein]  (cytosol)

42. 3-oxoacyl-[acyl-carrier-protein] reductase (n-C6:0), EC 1.1.1.100, 2.3.1.-, 2.3.1.85
   3-Oxohexanoyl-[acyl-carrier protein] + H+ + NADPH ⇌ NADP+ + (R)-3-Hydroxyhexanoyl-[acyl-carrier protein]  (cytosol)

43. 3-hydroxyacyl-[acyl-carrier-protein] dehydratase (n-C6:0), EC 2.3.1.-, 2.3.1.85, 2.3.1.86
   (R)-3-Hydroxyhexanoyl-[acyl-carrier protein] → Trans-Hex-2-enoyl-[acyl-carrier protein] + H2O  (cytosol)

44. Enoyl-[acyl-carrier-protein] reductase (NADH) (n-C6:0), EC 2.3.1.-
   H+ + NADH + Trans-Hex-2-enoyl-[acyl-carrier protein] → NAD+ + Hexanoyl-ACP (n-C6:0ACP)  (cytosol)

45. D-alanine-D-alanine ligase (reversible), EC 6.3.2.4
   2 ala-D + ATP C10H12N5O13P3 ⇌ ADP C10H12N5O10P2 + H+ + D-Alanyl-D-alanine + Phosphate  (cytosol)

46. Enoyl-[acyl-carrier-protein] reductase (NADPH) (n-C14:0), EC 2.3.1.86
   H+ + NADPH + Trans-Tetradec-2-enoyl-[acyl-carrier protein] → NADP+ + Myristoyl-ACP (n-C14:0ACP)  (cytosol)

47. Fatty-acyl-ACP hydrolase, EC 3.1.2.14
   H2O + Cis-tetradec-7-enoyl-[acyl-carrier protein] (n-C14:1) → H+ + ACP + Tetradecenoate (n-C14:1)  (cytosol)

48. Fatty-acid-CoA thioesterase (tetradecanoate), EC 3.1.2.2
   H2O + Tetradecanoyl-CoA (n-C14:0CoA) → H+ + Tetradecanoate (n-C14:0) + CoA  (cytosol)

49. Fatty-acid-CoA thioesterase (tetradecenoate)
   H2O + Tetradecenoyl-CoA (n-C14:1CoA) → H+ + Tetradecenoate (n-C14:1) + CoA  (cytosol)

50. Fatty-acid-CoA thioesterase (octadecanoate), EC 3.1.2.2
   H2O + Stearoyl-CoA (n-C18:0CoA) → H+ + Octadecanoate (n-C18:0) + CoA  (cytosol)

51. Fatty-acid-CoA thioesterase (octanoate)
   H2O + Octanoyl-CoA (n-C8:0CoA) → H+ + Octanoate (n-C8:0) + CoA  (cytosol)

52. Fatty-acid-CoA ligase (dodecanoate transport via vectoral Co-A coupling)
   ATP C10H12N5O13P3 [cytosol] + CoA [cytosol] + Dodecanoate (n-C12:0) [periplasm] + H+ [periplasm] → H+ [cytosol] + Diphosphate [cytosol] + AMP C10H12N5O7P [cytosol] + Dodecanoyl-CoA (n-C12:0CoA) [cytosol]

53. Fatty-acid-CoA ligase (hexadecanoate transport via vectoral Co-A coupling)
   ATP C10H12N5O13P3 [cytosol] + CoA [cytosol] + H+ [periplasm] + Hexadecanoate (n-C16:0) [periplasm] → H+ [cytosol] + Palmitoyl-CoA (n-C16:0CoA) [cytosol] + Diphosphate [cytosol] + AMP C10H12N5O7P [cytosol]

54. Fatty-acid-CoA ligase (hexadecenoate transport via vectoral Co-A coupling)
   ATP C10H12N5O13P3 [cytosol] + CoA [cytosol] + H+ [periplasm] + Hexadecenoate (n-C16:1) [periplasm] → H+ [cytosol] + Hexadecenoyl-CoA (n-C16:1CoA) [cytosol] + Diphosphate [cytosol] + AMP C10H12N5O7P [cytosol]

55. Fatty-acid-CoA thioesterase (hexadecenoate)
   H2O + Hexadecenoyl-CoA (n-C16:1CoA) → H+ + Hexadecenoate (n-C16:1) + CoA  (cytosol)

56. Fatty-acid-CoA ligase (octadecenoate transport via vectoral Co-A coupling)
   ATP C10H12N5O13P3 [cytosol] + CoA [cytosol] + H+ [periplasm] + Octadecenoate (n-C18:1) [periplasm] → H+ [cytosol] + Octadecenoyl-CoA (n-C18:1CoA) [cytosol] + Diphosphate [cytosol] + AMP C10H12N5O7P [cytosol]

57. Fatty-acid-CoA thioesterase (octadecenoate)
   H2O + Octadecenoyl-CoA (n-C18:1CoA) → H+ + Octadecenoate (n-C18:1) + CoA  (cytosol)

58. Fatty-acid-CoA ligase (hexanoate transport via vectoral Co-A coupling)
   ATP C10H12N5O13P3 [cytosol] + CoA [cytosol] + H+ [periplasm] + Hexanoate (n-C6:0) [periplasm] → H+ [cytosol] + Hexanoyl-CoA (n-C6:0CoA) [cytosol] + Diphosphate [cytosol] + AMP C10H12N5O7P [cytosol]

59. Fatty-acid-CoA thioesterase (hexanoate)
   H2O + Hexanoyl-CoA (n-C6:0CoA) → Hexanoate (n-C6:0) + H+ + CoA  (cytosol)

60. Glucosamine-1-phosphate N-acetyltransferase, EC 2.3.1.157, 2.3.1.4
   Acetyl-CoA + D-Glucosamine 1-phosphate → H+ + N-Acetyl-D-glucosamine 1-phosphate + CoA  (cytosol)

61. UDP-N-acetylglucosamine diphosphorylase, EC 2.7.7.23
   N-Acetyl-D-glucosamine 1-phosphate + H+ + UTP C9H11N2O15P3 → UDP-N-acetyl-D-glucosamine + Diphosphate  (cytosol)

62. UDP-N-acetylglucosamine:undecaprenylphosphate N-acetylglucosamine -1-phosphate transferase
   UDP-N-acetyl-D-glucosamine + Undecaprenyl phosphate → Undecaprenyl diphospho N-acetyl-glucosamine + UMP C9H11N2O9P  (cytosol)

63. UDP-N-acetyl-D-mannosaminuronic acid transferase, EC 2.4.1.180
   UDP-N-acetyl-D-mannosaminouronate + Undecaprenyl diphospho N-acetyl-glucosamine → H+ + Undecaprenyl-diphospho-N-acetylglucosamine-N-acetylmannosaminuronate + UDP C9H11N2O12P2  (cytosol)

64. DTDP-N-4-acetamido-4,6-dideoxy-D-galactose transferase, EC 2.4.1.325
   DTDP-4-acetamido-4,6-dideoxy-D-galactose + Undecaprenyl-diphospho-N-acetylglucosamine-N-acetylmannosaminuronate → H+ + DTDP C10H13N2O11P2 + Undecaprenyl-diphospho N-acetylglucosamine-N-acetylmannosaminuronate-N-acetamido-4,6-dideoxy-D-galactose  (cytosol)

65. UDP-N-acetylglucosamine-N-acetylmuramyl-(pentapeptide)pyrophosphoryl-undecaprenol N-acetylglucosamine transferase, EC 2.4.1.227
   UDP-N-acetyl-D-glucosamine + Undecaprenyl-diphospho-N-acetylmuramoyl-L-alanyl-D-glutamyl-meso-2,6-diaminopimeloyl-D-alanyl-D-alanine → H+ + Undecaprenyl-diphospho-N-acetylmuramoyl-(N-acetylglucosamine)-L-ala-D-glu-meso-2,6-diaminopimeloyl-D-ala-D-ala + UDP C9H11N2O12P2  (cytosol)

66. Glucose-1-phosphate thymidylyltransferase, EC 2.7.7.24
   DTTP C10H13N2O14P3 + D-Glucose 1-phosphate + H+ → DTDPglucose + Diphosphate  (cytosol)

67. DTDPglucose 4,6-dehydratase, EC 4.2.1.46
   DTDPglucose → H2O + DTDP-4-dehydro-6-deoxy-D-glucose  (cytosol)

68. DTDP-4-amino-4,6-dideoxy-D-glucose transaminase, EC 2.6.1.59
   DTDP-4-dehydro-6-deoxy-D-glucose + glu-L → 2-Oxoglutarate + DTDP-4-amino-4,6-dideoxy-D-galactose  (cytosol)

69. DTDP-4-amino-4,6-dideoxy-D-glucose acetyltransferase, EC 2.3.1.210
   Acetyl-CoA + DTDP-4-amino-4,6-dideoxy-D-galactose → H+ + CoA + DTDP-4-acetamido-4,6-dideoxy-D-galactose  (cytosol)

70. DTDP-4-dehydrorhamnose 3,5-epimerase, EC 5.1.3.13
   DTDP-4-dehydro-6-deoxy-D-glucose → DTDP-4-dehydro-6-deoxy-L-mannose  (cytosol)

71. DTDP-4-dehydrorhamnose reductase, EC 1.1.1.133
   DTDP-4-dehydro-6-deoxy-L-mannose + H+ + NADPH → NADP+ + DTDP-L-rhamnose  (cytosol)

72. UTP-glucose-1-phosphate uridylyltransferase (irreversible), EC 2.7.7.64, 2.7.7.9
   D-Glucose 1-phosphate + H+ + UTP C9H11N2O15P3 → UDPglucose + Diphosphate  (cytosol)

73. GDP-4-oxo-L-fucose reductase, EC 1.1.1.271
   GDP-4-oxo-L-fucose + H+ + NADPH → NADP+ + GDP-L-fucose  (cytosol)

74. Myo-inositol 1-phosphatase, EC 3.1.3.25
   H2O + mi1p-D → Myo-Inositol + Phosphate  (cytosol)

75. Phosphoglucosamine mutase, EC 5.4.2.10
   D-Glucosamine 1-phosphate ⇌ D-Glucosamine 6-phosphate  (cytosol)

76. UDP-N-acetylmuramoyl-L-alanyl-D-glutamate synthetase, EC 6.3.2.9
   ATP C10H12N5O13P3 + glu-D + UDP-N-acetylmuramoyl-L-alanine → UDP-N-acetylmuramoyl-L-alanyl-D-glutamate + ADP C10H12N5O10P2 + H+ + Phosphate  (cytosol)

77. UDP-N-acetylmuramoyl-L-alanyl-D-glutamyl-meso-2,6-diaminopimelate synthetase, EC 6.3.2.13
   Meso-2,6-Diaminoheptanedioate + ATP C10H12N5O13P3 + UDP-N-acetylmuramoyl-L-alanyl-D-glutamate → ADP C10H12N5O10P2 + H+ + UDP-N-acetylmuramoyl-L-alanyl-D-gamma-glutamyl-meso-2,6-diaminopimelate + Phosphate  (cytosol)

78. UDP-N-acetylenolpyruvoylglucosamine reductase, EC 1.3.1.98
   H+ + NADPH + UDP-N-acetyl-3-O-(1-carboxyvinyl)-D-glucosamine → NADP+ + UDP-N-acetylmuramate  (cytosol)

79. Undecaprenyl-diphosphatase
   H2O + Undecaprenyl diphosphate → H+ + Undecaprenyl phosphate + Phosphate  (cytosol)

80. GDP-mannose mannosyl hydrolase
   GDP-D-mannose + H2O → H+ + D-Mannose + GDP C10H12N5O11P2  (cytosol)

81. GDP-mannose phyrophosphatase, EC 3.6.1.-, 3.6.1.21
   GDP-D-mannose + H2O → D-Mannose 1-phosphate + 2 H+ + GMP C10H12N5O8P  (cytosol)

82. Mannose-1-phosphate guanylyltransferase (GDP), EC 2.7.7.22
   GDP C10H12N5O11P2 + H+ + D-Mannose 1-phosphate → Phosphate + GDP-D-mannose  (cytosol)

83. GDP-D-mannose dehydratase, EC 4.2.1.47
   GDP-D-mannose → GDP-4-dehydro-6-deoxy-D-mannose + H2O  (cytosol)

Subsystem: Cell Envelope Biosynthesis